A KEGG organism pathway
Organism: Enterobacter sp. 638 (Prokaryotes > Bacteria > Enterobacteria > Enterobacter)
Projected from a reference pathway through KEGG orthologs, so not all of it need apply to this organism.

Reactions
- 5-Fluoromuconolactone => 2-Maleylacetate. 5-Fluoromuconolactone + H2O <=> 2-Maleylacetate + Hydrofluoric acid (R08120, EC 3.1.1.45). Catalysed by carboxymethylenebutenolidase: Ent638_3409, Ent638_3963.
- 4-Fluoromuconolactone => 2-Maleylacetate. 4-Fluoromuconolactone + H2O <=> 2-Maleylacetate + Hydrofluoric acid (R08121, EC 3.1.1.45). Catalysed by carboxymethylenebutenolidase: Ent638_3409, Ent638_3963.

Compounds on the reference map, across all species
Catechol; 2-Maleylacetate; 2-Chlorobenzoate; 2-Fluorobenzoate; 3-Fluorobenzoate; 4-Chlorobenzoate; 4-Fluorobenzoate; 4-Fluorobenzoyl-CoA; 4-Hydroxybenzoyl-CoA; 3,5-Dibromo-4-hydroxybenzoate; Bromoxynil; 4-Chlorobenzoyl-CoA; 2,4-Dichlorobenzoate; 2,4-Dichlorobenzoyl-CoA; Fluorobenzene; 3,5-Dibromo-4-hydroxybenzamide; 2,6-Dibromophenol; 2,6-Dibromohydroquinone; 2-Bromomaleylacetate; 3-Fluorocatechol; 4-Fluorocatechol; 3-Fluoro-cis,cis-muconate; 2-Fluoro-cis,cis-muconate; 4-Fluoromuconolactone; 5-Fluoromuconolactone; 3-Fluorocyclohexadiene-cis,cis-1,2-diol-1-carboxylate; 5-Fluorocyclohexadiene-cis,cis-1,2-diol-1-carboxylate; 4-Fluorocyclohexadiene-cis,cis-1,2-diol-1-carboxylate; 6-Fluorocyclohexadiene-cis,cis-1,2-diol-1-carboxylate; 2-Fluorocyclohexadiene-cis,cis-1,2-diol-1-carboxylate; 4-Fluorocyclohexadiene-cis,cis-1,2-diol; 1-Fluorocyclohexadiene-cis,cis-1,2-diol

The pathway described above: Fluorobenzoate degradation - Enterobacter sp. 638
KEGG pathway ent00364
Class: Metabolism > Xenobiotics biodegradation and metabolism

Related pathways
- Benzoate degradation
